# ABC transporters - Rhizobium sp. ACO-34A (part 1 of 2)
KEGG pathway rhia02010
Organism: Rhizobium sp. ACO-34A (Prokaryotes > Bacteria > Alphaproteobacteria > Rhizobium)
Projected from a reference pathway through KEGG orthologs, so not all of it need apply to this organism.
Class: Environmental Information Processing > Membrane transport

The ATP-binding cassette (ABC) transporters form one of the largest known protein families, and are widespread in bacteria, archaea, and eukaryotes. They couple ATP hydrolysis to active transport of a wide variety of substrates such as ions, sugars, lipids, sterols, peptides, proteins, and drugs. The structure of a prokaryotic ABC transporter usually consists of three components; typically two integral membrane proteins each having six transmembrane segments, two peripheral proteins that bind and hydrolyze ATP, and a periplasmic (or lipoprotein) substrate-binding protein. Many of the genes for the three components form operons as in fact observed in many bacterial and archaeal genomes. On the other hand, in a typical eukaryotic ABC transporter, the membrane spanning protein and the ATP-binding protein are fused, forming a multi-domain protein with the membrane-spanning domain (MSD) and the nucleotide-binding domain (NBD).

## Interactions and regulation (reference wiring, genes placed by orthology)
* Key: -> activation, -| inhibition, => induced expression, =| repressed expression, --- binding, -+- dissociation, ..> indirect effect, -/- lost interaction, ... state change.
* Sulfate/Thiosulfate is linked to the complex of ACO34A_06530 [cysA]/ACO34A_18935 [cysA] + ACO34A_06525 [cysW]/ACO34A_18940 [cysW] + ACO34A_06520 [cysU]/ACO34A_18945 [cysU] + ACO34A_18950 [cysP] (relation type not given)
* Orthophosphate is linked to the complex of ACO34A_03400 [pstB] + ACO34A_03395 [pstA] + ACO34A_03390 [pstC] + ACO34A_03385 [pstS] (relation type not given)
* Nitrate/Nitrite/Cyanate is linked to the complex of ACO34A_22535 [nrtC] + ACO34A_22540 [nrtB] + ACO34A_22545 [nrtA] (relation type not given)
* Orthophosphoric monoester is linked to the complex of ACO34A_01310 [phnC] + ACO34A_01295 [phnE]/ACO34A_01300 [phnE] + ACO34A_01305 [phnD] (relation type not given)
* Lipopolysaccharide is linked to ACO34A_05055 [wzt] (relation type not given)
* Taurine is linked to the complex of tauB + ACO34A_01820 [tauC] + ACO34A_01810 [tauA] (relation type not given)
* Alkanesulfonate is linked to the complex of ACO34A_01790 [ssuB] group (ACO34A_01790 [ssuB], ACO34A_11555 [ssuB], ACO34A_14335 [ssuB], ACO34A_14365 [ssuB], ACO34A_18670 [ssuB], ACO34A_23350 [ssuB]) + ACO34A_01785 [ssuC] group (ACO34A_01785 [ssuC], ACO34A_11560 [ssuC], ACO34A_14340 [ssuC], ACO34A_14370 [ssuC], ACO34A_18665 [ssuC], ACO34A_23345 [ssuC]) + ACO34A_01780 [ssuA] group (ACO34A_01780 [ssuA], ACO34A_11570 [ssuA], ACO34A_11575 [ssuA], ACO34A_14345 [ssuA], ACO34A_14375 [ssuA], ACO34A_18660 [ssuA], ACO34A_23355 [ssuA]) (relation type not given)
* 4-Amino-5-hydroxymethyl-2-methylpyrimidine/N-Formyl-4-amino-5-aminomethyl-2-methylpyrimidine is linked to the complex of ACO34A_26050 [thiZ] + ACO34A_26045 [thiX] + ACO34A_26040 [thiY] (relation type not given)
* Spermidine/Putrescine is linked to the complex of ACO34A_00605 [potA] group (ACO34A_00605 [potA], ACO34A_14085 [potA], ACO34A_16875 [potA], ACO34A_17630 [potA], ACO34A_19355 [potA], ACO34A_23540 [potA], ACO34A_25290 [potA], ACO34A_27155 [potA], ACO34A_27600 [potA], ACO34A_28100 [potA]) + ACO34A_14095 [potB] group (ACO34A_14095 [potB], ACO34A_16870 [potB], ACO34A_17635 [potB], ACO34A_23535 [potB], ACO34A_25300 [potB], ACO34A_27145 [potB], ACO34A_27605 [potB], ACO34A_28115 [potB]) + ACO34A_14100 [potC] group (ACO34A_14100 [potC], ACO34A_16865 [potC], ACO34A_17640 [potC], ACO34A_23530 [potC], ACO34A_25295 [potC], ACO34A_27150 [potC], ACO34A_27610 [potC], ACO34A_28110 [potC]) + ACO34A_14090 [potD] group (ACO34A_14090 [potD], ACO34A_16880 [potD], ACO34A_17645 [potD], ACO34A_19375 [potD], ACO34A_25305 [potD], ACO34A_27140 [potD], ACO34A_27595 [potD], ACO34A_28105 [potD]) (relation type not given)
* Thiamine is linked to the complex of ACO34A_21920 [thiQ] + ACO34A_21925 [thiP] + ACO34A_21930 [thiB] (relation type not given)
* Fe3+ is linked to the complex of ACO34A_10150 [afuC]/ACO34A_13310 [afuC]/ACO34A_26635 [afuC] + ACO34A_04720 [afuB] group (ACO34A_04720 [afuB], ACO34A_13315 [afuB], ACO34A_24080 [afuB], ACO34A_26640 [afuB]) + ACO34A_04825 [afuA] group (ACO34A_04825 [afuA], ACO34A_13320 [afuA], ACO34A_18175 [afuA], ACO34A_24090 [afuA], ACO34A_26645 [afuA]) (relation type not given)
* Molybdate is linked to the complex of ACO34A_05760 [modC] + ACO34A_05755 [modB] + ACO34A_05750 [modA] (relation type not given)
* L-Cystine is linked to ACO34A_19395 [tcyB] (relation type not given)
* L-Amino acid is linked to the complex of ACO34A_10385 [aapP] + ACO34A_10390 [aapM]/ACO34A_18690 [aapM] + ACO34A_10395 [aapQ]/ACO34A_18685 [aapQ] + ACO34A_10400 [aapJ]/ACO34A_18680 [aapJ] (relation type not given)
* Lipoprotein is linked to the complex of ACO34A_09170 [lolD] + ACO34A_09165 [lolC_E_F] (relation type not given)
* Putrescine is linked to the complex of ACO34A_04705 [potI]/ACO34A_19360 [potI] + ACO34A_04695 [potG] + ACO34A_04690 [potF] + ACO34A_04700 [potH]/ACO34A_19365 [potH] (relation type not given)
* Lipopolysaccharide is linked to the complex of ACO34A_02775 [lptB] + ACO34A_08170 [lptG] + ACO34A_08175 [lptF] (relation type not given)
* Heme is linked to the complex of ACO34A_22205 [ccmA] + ACO34A_22200 [ccmB] + ACO34A_22195 [ccmC] (relation type not given)
* Maltose/Maltodextrin is linked to ACO34A_16260 [malK] group (ACO34A_16260 [malK], ACO34A_26385 [malK], ACO34A_11910 [msmX], ACO34A_17710 [msmX], ACO34A_20300 [msmX], ACO34A_22565 [msmX], ACO34A_24085 [msmX], ACO34A_25355 [msmX], ACO34A_27315 [msmX], ACO34A_27505 [msmX], ACO34A_27875 [msmX], ACO34A_27880 [msmX], ACO34A_28235 [msmX]) (relation type not given)
* Betaine/Choline/L-Proline is linked to the complex of ACO34A_11415 [proV] group (ACO34A_11415 [proV], ACO34A_15155 [proV], ACO34A_26200 [proV], ACO34A_26230 [proV], ACO34A_26285 [proV]) + ACO34A_11410 [proW] group (ACO34A_11410 [proW], ACO34A_15150 [proW], ACO34A_26195 [proW], ACO34A_26225 [proW], ACO34A_26290 [proW]) + ACO34A_06610 [proX] group (ACO34A_06610 [proX], ACO34A_11405 [proX], ACO34A_15145 [proX], ACO34A_26190 [proX], ACO34A_26220 [proX], ACO34A_26240 [proX], ACO34A_26295 [proX]) (relation type not given)
* Galactose oligosaccharide/Cyclomaltodextrin/Maltodextrin is linked to ACO34A_16260 [malK] group (relation type not given)
* L-Valine/L-Leucine/L-Isoleucine is linked to the complex of livF group (livF, ACO34A_00455 [livF], ACO34A_03165 [livF], ACO34A_15660 [livF], ACO34A_15940 [livF], ACO34A_18025 [livF], ACO34A_19150 [livF], ACO34A_19210 [livF], ACO34A_22675 [livF], ACO34A_22945 [livF], ACO34A_24475 [livF], ACO34A_25765 [livF], ACO34A_26930 [livF]) + ACO34A_00450 [livG] group (ACO34A_00450 [livG], ACO34A_03170 [livG], ACO34A_15665 [livG], ACO34A_15945 [livG], ACO34A_18020 [livG], ACO34A_19145 [livG], ACO34A_19205 [livG], ACO34A_22670 [livG], ACO34A_22970 [livG], ACO34A_24025 [livG], ACO34A_24470 [livG], ACO34A_25760 [livG], ACO34A_26925 [livG]) + ACO34A_00465 [livM] group (ACO34A_00465 [livM], ACO34A_03175 [livM], ACO34A_15670 [livM], ACO34A_15950 [livM], ACO34A_18035 [livM], ACO34A_19160 [livM], ACO34A_19220 [livM], ACO34A_22665 [livM], ACO34A_22960 [livM], ACO34A_24010 [livM], ACO34A_24410 [livM], ACO34A_24465 [livM], ACO34A_25755 [livM], ACO34A_26920 [livM]) + ACO34A_00460 [livH] group (ACO34A_00460 [livH], ACO34A_03180 [livH], ACO34A_08485 [livH], ACO34A_15675 [livH], ACO34A_15955 [livH], ACO34A_18030 [livH], ACO34A_19155 [livH], ACO34A_19215 [livH], ACO34A_22660 [livH], ACO34A_22965 [livH], ACO34A_24015 [livH], ACO34A_24415 [livH], ACO34A_24460 [livH], ACO34A_25750 [livH], ACO34A_26915 [livH]) + ACO34A_00445 [livK] group (ACO34A_00445 [livK], ACO34A_03160 [livK], ACO34A_12380 [livK], ACO34A_15180 [livK], ACO34A_15680 [livK], ACO34A_15930 [livK], ACO34A_18015 [livK], ACO34A_19125 [livK], ACO34A_19200 [livK], ACO34A_22650 [livK], ACO34A_22955 [livK], ACO34A_24030 [livK], ACO34A_24425 [livK], ACO34A_24455 [livK], ACO34A_25745 [livK], ACO34A_26910 [livK]) (relation type not given)
* Melibiose/Raffinose/Isomaltotriose is linked to ACO34A_11910 [msmX] group (ACO34A_11910 [msmX], ACO34A_17710 [msmX], ACO34A_20300 [msmX], ACO34A_22565 [msmX], ACO34A_24085 [msmX], ACO34A_25355 [msmX], ACO34A_27315 [msmX], ACO34A_27505 [msmX], ACO34A_27875 [msmX], ACO34A_27880 [msmX], ACO34A_28235 [msmX]) (relation type not given)
* Mannitol/D-Sorbitol is linked to the complex of ACO34A_16260 [malK] group + ACO34A_16255 [smoG]/ACO34A_26390 [smoG] + ACO34A_16250 [smoF] + ACO34A_16245 [smoE] (relation type not given)
* D-Methionine is linked to the complex of ACO34A_01765 [metN]/ACO34A_17215 [metN] + ACO34A_01770 [metI]/ACO34A_17210 [metI] + ACO34A_01760 [metQ]/ACO34A_17205 [metQ] (relation type not given)
* Urea is linked to the complex of ACO34A_15880 [urtE] + ACO34A_15885 [urtD] + ACO34A_15890 [urtC] + ACO34A_15895 [urtB] + ACO34A_15900 [urtA] (relation type not given)
* Sucrose/Maltose/alpha,alpha-Trehalose is linked to the complex of ACO34A_04540 [aglE] + ACO34A_04560 [aglK] group (ACO34A_04560 [aglK], ACO34A_11910 [msmX], ACO34A_17710 [msmX], ACO34A_20300 [msmX], ACO34A_22565 [msmX], ACO34A_24085 [msmX], ACO34A_25355 [msmX], ACO34A_27315 [msmX], ACO34A_27505 [msmX], ACO34A_27875 [msmX], ACO34A_27880 [msmX], ACO34A_28235 [msmX]) + ACO34A_04550 [aglG] + ACO34A_04545 [aglF] (relation type not given)
* Oligopeptide is linked to the complex of ACO34A_28340 [oppF] + ACO34A_19285 [oppD]/ACO34A_28340 [oppF] + ACO34A_28335 [oppC] + ACO34A_28330 [oppB] + ACO34A_28325 [oppA] (relation type not given)
* Dipeptide/Heme/5-Aminolevulinate is linked to the complex of ACO34A_00780 [dppF] + ACO34A_00775 [dppD] + ACO34A_00770 [dppC] + ACO34A_00765 [dppB] + ACO34A_00760 [dppA]/ACO34A_25635 [dppA] (relation type not given)
* alpha,alpha-Trehalose/Maltose is linked to the complex of ACO34A_16260 [malK]/ACO34A_26385 [malK] + ACO34A_22570 [thuG] (relation type not given)
* Glutathione is linked to ACO34A_28780 [gsiA] (relation type not given)
* Cellobiose is linked to ACO34A_11910 [msmX] group (relation type not given)
* alpha-1,5-L-Arabinobiose/alpha-1,5-L-Arabinotriose/alpha-1,5-L-Arabinotetraose is linked to ACO34A_11910 [msmX] group (relation type not given)
* Chitobiose is linked to ACO34A_11910 [msmX] group (relation type not given)
* Phospholipid is linked to the complex of ACO34A_12700 [mlaF] + ACO34A_12705 [mlaE] + ACO34A_12695 [mlaD] (relation type not given)
* Coelichelin/Fe-enterobactin is linked to the complex of ACO34A_22835 [fepB]/ACO34A_18995 [fagD]/ACO34A_23320 [fagD] + ACO34A_18980 [fepD]/ACO34A_22830 [fepD]/ACO34A_23325 [fepD] + fecE/ACO34A_18990 [fepC]/ACO34A_23335 [fepC] + ACO34A_18985 [fepG]/ACO34A_22825 [fepG]/ACO34A_23330 [fepG] (relation type not given)
* Fe(III)hydroxamate is linked to the complex of ACO34A_22240 [fhuD]/ACO34A_23290 [fhuD] + ACO34A_22245 [fhuB]/ACO34A_23285 [fhuB] + ACO34A_22235 [fhuC] (relation type not given)
* D-Glucose/D-Mannose is linked to the complex of ACO34A_11910 [msmX] group + ACO34A_11915 [gtsC]/ACO34A_28230 [gtsC] + ACO34A_11920 [gtsB]/ACO34A_28225 [gtsB] + ACO34A_11925 [gtsA]/ACO34A_28220 [gtsA] (relation type not given)
* Adenosine/Inosine/Uridine is linked to the complex of ACO34A_01555 [bmpA] group (ACO34A_01555 [bmpA], ACO34A_06985 [bmpA], ACO34A_11485 [bmpA], ACO34A_17875 [bmpA], ACO34A_22610 [bmpA], ACO34A_22740 [bmpA], ACO34A_24985 [bmpA], ACO34A_26090 [bmpA], ACO34A_27255 [bmpA]) + ACO34A_01540 [nupC] group (ACO34A_01540 [nupC], ACO34A_06975 [nupC], ACO34A_11490 [nupC], ACO34A_17860 [nupC], ACO34A_22630 [nupC], ACO34A_22725 [nupC], ACO34A_25005 [nupC], ACO34A_26105 [nupC], ACO34A_27240 [nupC]) + ACO34A_01550 [nupA] group (ACO34A_01550 [nupA], ACO34A_06965 [nupA], ACO34A_11500 [nupA], ACO34A_17870 [nupA], ACO34A_22615 [nupA], ACO34A_22735 [nupA], ACO34A_24995 [nupA], ACO34A_26095 [nupA], ACO34A_27250 [nupA]) + ACO34A_01545 [nupB] group (ACO34A_01545 [nupB], ACO34A_06980 [nupB], ACO34A_11495 [nupB], ACO34A_17865 [nupB], ACO34A_22625 [nupB], ACO34A_22730 [nupB], ACO34A_25000 [nupB], ACO34A_26100 [nupB], ACO34A_27245 [nupB]) (relation type not given)
* Zinc cation is linked to the complex of ACO34A_10580 [znuC] + ACO34A_10585 [znuB] + ACO34A_10575 [znuA] (relation type not given)
* Fe2+/Manganese is linked to the complex of ACO34A_17345 [sitB] + ACO34A_17355 [sitD] + ACO34A_17350 [sitC] + ACO34A_17340 [sitA] (relation type not given)
* D-Xylose is linked to the complex of ACO34A_20155 [xylG] + ACO34A_20160 [xylH] + ACO34A_20165 [xylF] (relation type not given)
* AI-2/D-Ribose/D-Xylose is linked to the complex of ACO34A_17265 [rbsA] group (ACO34A_17265 [rbsA], ACO34A_25160 [rbsA], ACO34A_25690 [rbsA], ACO34A_26360 [rbsA]) + ACO34A_17260 [rbsC] group (ACO34A_17260 [rbsC], ACO34A_25155 [rbsC], ACO34A_25685 [rbsC], ACO34A_26350 [rbsC], ACO34A_26455 [rbsC], ACO34A_26465 [rbsC]) + ACO34A_17255 [rbsB] group (ACO34A_17255 [rbsB], ACO34A_25165 [rbsB], ACO34A_25695 [rbsB], ACO34A_26365 [rbsB], ACO34A_26460 [rbsB]) (relation type not given)
* D-Galactofuranose is linked to the complex of ACO34A_28005 [ytfQ] + ACO34A_28010 [ytfR] + ACO34A_28015 [ytfT]/ACO34A_28020 [ytfT] (relation type not given)
* Biotin is linked to the complex of ACO34A_06285 [bioN] + ACO34A_06290 [bioM] + ACO34A_06280 [bioY]/ACO34A_08325 [bioY] (relation type not given)
* D-Fructose is linked to the complex of ACO34A_03295 [frcA] + ACO34A_03290 [frcC] + ACO34A_03285 [frcB] (relation type not given)
* D-Rhamnose is linked to the complex of ACO34A_27445 [rhaT] + ACO34A_27455 [rhaQ] + ACO34A_27450 [rhaP] + ACO34A_27440 [rhaS] (relation type not given)
* Biotin is linked to ACO34A_06280 [bioY]/ACO34A_08325 [bioY] (relation type not given)
* sn-Glycerol 3-phosphate is linked to the complex of ugpC/ACO34A_25035 [ugpC] + ACO34A_02560 [ugpE]/ACO34A_25025 [ugpE] + ACO34A_02555 [ugpA]/ACO34A_25020 [ugpA] + ACO34A_02550 [ugpB]/ACO34A_25015 [ugpB] (relation type not given)
* myo-Inositol is linked to the complex of ACO34A_27625 [inositol transport system ATP-binding protein] + ACO34A_27630 [inositol transport system permease protein] + ACO34A_23135 [inositol transport system substrate-binding protein]/ACO34A_27620 [inositol transport system substrate-binding protein] (relation type not given)
* Glycerol is linked to the complex of ACO34A_00795 [glpS] + ACO34A_00810 [glpQ] + ACO34A_00805 [glpP] + ACO34A_00820 [glpV] + ACO34A_00800 [glpT] (relation type not given)

## Genes
* ACO34A_00445: branched-chain amino acid transport system substrate-binding protein [K01999]
* ACO34A_00450: branched-chain amino acid transport system ATP-binding protein [K01995]
* ACO34A_00455: branched-chain amino acid transport system ATP-binding protein [K01996]
* ACO34A_00460: branched-chain amino acid transport system permease protein [K01997]
* ACO34A_00465: branched-chain amino acid transport system permease protein [K01998]
* ACO34A_00605: spermidine/putrescine transport system ATP-binding protein [K11072; EC 7.6.2.11]
* ACO34A_00760: dipeptide transport system substrate-binding protein [K12368]
* ACO34A_00765: dipeptide transport system permease protein [K12369]
* ACO34A_00770: dipeptide transport system permease protein [K12370]
* ACO34A_00775: dipeptide transport system ATP-binding protein [K12371]
* ACO34A_00780: dipeptide transport system ATP-binding protein [K12372]
* ACO34A_00795: glycerol transport system ATP-binding protein [K17324]
* ACO34A_00800: glycerol transport system ATP-binding protein [K17325]
* ACO34A_00805: glycerol transport system permease protein [K17322]
* ACO34A_00810: glycerol transport system permease protein [K17323]
* ACO34A_00820: glycerol transport system substrate-binding protein [K17321]
* ACO34A_01295: phosphonate transport system permease protein [K02042]
* ACO34A_01300: phosphonate transport system permease protein [K02042]
* ACO34A_01305: phosphonate transport system substrate-binding protein [K02044]
* ACO34A_01310: phosphonate transport system ATP-binding protein [K02041; EC 7.3.2.2]
* ACO34A_01370: ATP-binding cassette, subfamily B, bacterial MsbA [K11085; EC 7.5.2.6]
* ACO34A_01390: microcin C transport system substrate-binding protein [K13893]
* ACO34A_01395: microcin C transport system permease protein [K13894]
* ACO34A_01400: microcin C transport system permease protein [K13895]
* ACO34A_01415: microcin C transport system ATP-binding protein [K13896]
* ACO34A_01540: general nucleoside transport system permease protein [K23536]
* ACO34A_01545: general nucleoside transport system permease protein [K23535]
* ACO34A_01550: general nucleoside transport system ATP-binding protein [K23537]
* ACO34A_01555: basic membrane protein A and related proteins [K07335]
* ACO34A_01635: ATP-binding cassette, subfamily C, type I secretion system permease/ATPase [K12536]
* ACO34A_01760: D-methionine transport system substrate-binding protein [K02073]
* ACO34A_01765: D-methionine transport system ATP-binding protein [K02071]
* ACO34A_01770: D-methionine transport system permease protein [K02072]
* ACO34A_01780: sulfonate transport system substrate-binding protein [K15553]
* ACO34A_01785: sulfonate transport system permease protein [K15554]
* ACO34A_01790: sulfonate transport system ATP-binding protein [K15555; EC 7.6.2.14]
* ACO34A_01810: taurine transport system substrate-binding protein [K15551]
* tauB (ACO34A_01815): taurine transporter ATP-binding subunit [K10831; EC 7.6.2.7]
* ACO34A_01820: taurine transport system permease protein [K15552]
* ACO34A_02550: sn-glycerol 3-phosphate transport system substrate-binding protein [K05813]
* ACO34A_02555: sn-glycerol 3-phosphate transport system permease protein [K05814]
* ACO34A_02560: sn-glycerol 3-phosphate transport system permease protein [K05815]
* ugpC (ACO34A_02565): sn-glycerol-3-phosphate ABC transporter ATP-binding protein UgpC [K05816; EC 7.6.2.10]
* ACO34A_02775: lipopolysaccharide export system ATP-binding protein [K06861; EC 7.5.2.5]
* ACO34A_03160: branched-chain amino acid transport system substrate-binding protein [K01999]
* ACO34A_03165: branched-chain amino acid transport system ATP-binding protein [K01996]
* ACO34A_03170: branched-chain amino acid transport system ATP-binding protein [K01995]
* ACO34A_03175: branched-chain amino acid transport system permease protein [K01998]
* ACO34A_03180: branched-chain amino acid transport system permease protein [K01997]
* ACO34A_03285: fructose transport system substrate-binding protein [K10552]
* ACO34A_03290: fructose transport system permease protein [K10553]
* ACO34A_03295: fructose transport system ATP-binding protein [K10554]
* ACO34A_03385: phosphate transport system substrate-binding protein [K02040]
* ACO34A_03390: phosphate transport system permease protein [K02037]
* ACO34A_03395: phosphate transport system permease protein [K02038]
* ACO34A_03400: phosphate transport system ATP-binding protein [K02036; EC 7.3.2.1]
* ACO34A_04540: alpha-glucoside transport system substrate-binding protein [K10232]
* ACO34A_04545: alpha-glucoside transport system permease protein [K10233]
* ACO34A_04550: alpha-glucoside transport system permease protein [K10234]
* ACO34A_04560: alpha-glucoside transport system ATP-binding protein [K10235]
* ACO34A_04690: putrescine transport system substrate-binding protein [K11073]
* ACO34A_04695: putrescine transport system ATP-binding protein [K11076; EC 7.6.2.16]
* ACO34A_04700: putrescine transport system permease protein [K11075]
* ACO34A_04705: putrescine transport system permease protein [K11074]
* ACO34A_04720: iron(III) transport system permease protein [K02011]
* ACO34A_04825: iron(III) transport system substrate-binding protein [K02012]
* ACO34A_04930: ATP-binding cassette, subfamily C, type I secretion system permease/ATPase [K12536]
* ACO34A_05055: homopolymeric O-antigen transport system ATP-binding protein [K09691; EC 7.5.2.14]
* ACO34A_05750: molybdate transport system substrate-binding protein [K02020]
* ACO34A_05755: molybdate transport system permease protein [K02018]
* ACO34A_05760: molybdate transport system ATP-binding protein [K02017; EC 7.3.2.5]
* ACO34A_06280: biotin transport system substrate-specific component [K03523]
* ACO34A_06285: biotin transport system permease protein [K16783]
* ACO34A_06290: biotin transport system ATP-binding protein [K16784; EC 7.6.2.-]
* ACO34A_06515: sulfate/thiosulfate transport system substrate-binding protein [K23163]
* ACO34A_06520: sulfate/thiosulfate transport system permease protein [K02046]
* ACO34A_06525: sulfate/thiosulfate transport system permease protein [K02047]
* ACO34A_06530: sulfate/thiosulfate transport system ATP-binding protein [K02045; EC 7.3.2.3]
* ACO34A_06610: glycine betaine/proline transport system substrate-binding protein [K02002]
* ACO34A_06965: general nucleoside transport system ATP-binding protein [K23537]
* ACO34A_06975: general nucleoside transport system permease protein [K23536]
* ACO34A_06980: general nucleoside transport system permease protein [K23535]
* ACO34A_06985: basic membrane protein A and related proteins [K07335]
* ACO34A_07935: ATP-binding cassette, subfamily B, heavy metal transporter [K24821]
* ACO34A_08170: lipopolysaccharide export system permease protein [K11720]
* ACO34A_08175: lipopolysaccharide export system permease protein [K07091]
* ACO34A_08325: biotin transport system substrate-specific component [K03523]
* ACO34A_08485: branched-chain amino acid transport system permease protein [K01997]
* ACO34A_09165: lipoprotein-releasing system permease protein [K09808]
* ACO34A_09170: lipoprotein-releasing system ATP-binding protein [K09810; EC 7.6.2.-]
* ACO34A_10150: iron(III) transport system ATP-binding protein [K02010; EC 7.2.2.7]
* ACO34A_10385: general L-amino acid transport system ATP-binding protein [K09972; EC 7.4.2.1]
* ACO34A_10390: general L-amino acid transport system permease protein [K09971]
* ACO34A_10395: general L-amino acid transport system permease protein [K09970]
* ACO34A_10400: general L-amino acid transport system substrate-binding protein [K09969]
* ACO34A_10575: zinc transport system substrate-binding protein [K09815]
* ACO34A_10580: zinc transport system ATP-binding protein [K09817; EC 7.2.2.20]
* ACO34A_10585: zinc transport system permease protein [K09816]
* ACO34A_11405: glycine betaine/proline transport system substrate-binding protein [K02002]
* ACO34A_11410: glycine betaine/proline transport system permease protein [K02001]
* ACO34A_11415: glycine betaine/proline transport system ATP-binding protein [K02000; EC 7.6.2.9]
* ACO34A_11485: basic membrane protein A and related proteins [K07335]
* ACO34A_11490: general nucleoside transport system permease protein [K23536]
* ACO34A_11495: general nucleoside transport system permease protein [K23535]
* ACO34A_11500: general nucleoside transport system ATP-binding protein [K23537]
* ACO34A_11555: sulfonate transport system ATP-binding protein [K15555; EC 7.6.2.14]
* ACO34A_11560: sulfonate transport system permease protein [K15554]
* ACO34A_11570: sulfonate transport system substrate-binding protein [K15553]
* ACO34A_11575: sulfonate transport system substrate-binding protein [K15553]
* ACO34A_11910: multiple sugar transport system ATP-binding protein [K10112; EC 7.5.2.-]
* ACO34A_11915: glucose/mannose transport system permease protein [K17317]
* ACO34A_11920: glucose/mannose transport system permease protein [K17316]
* ACO34A_11925: glucose/mannose transport system substrate-binding protein [K17315]
* ACO34A_12380: branched-chain amino acid transport system substrate-binding protein [K01999]
* ACO34A_12695: phospholipid/cholesterol/gamma-HCH transport system substrate-binding protein [K02067]
* ACO34A_12700: phospholipid/cholesterol/gamma-HCH transport system ATP-binding protein [K02065]
* ACO34A_12705: phospholipid/cholesterol/gamma-HCH transport system permease protein [K02066]
* ACO34A_13310: iron(III) transport system ATP-binding protein [K02010; EC 7.2.2.7]
* ACO34A_13315: iron(III) transport system permease protein [K02011]
* ACO34A_13320: iron(III) transport system substrate-binding protein [K02012]
* ACO34A_14085: spermidine/putrescine transport system ATP-binding protein [K11072; EC 7.6.2.11]
* ACO34A_14090: spermidine/putrescine transport system substrate-binding protein [K11069]
* ACO34A_14095: spermidine/putrescine transport system permease protein [K11071]
* ACO34A_14100: spermidine/putrescine transport system permease protein [K11070]
* ACO34A_14335: sulfonate transport system ATP-binding protein [K15555; EC 7.6.2.14]
* ACO34A_14340: sulfonate transport system permease protein [K15554]
* ACO34A_14345: sulfonate transport system substrate-binding protein [K15553]
* ACO34A_14365: sulfonate transport system ATP-binding protein [K15555; EC 7.6.2.14]
* ACO34A_14370: sulfonate transport system permease protein [K15554]
* ACO34A_14375: sulfonate transport system substrate-binding protein [K15553]
* ACO34A_14830: ATP-binding cassette, subfamily B, multidrug efflux pump [K18893]
* ACO34A_14850: ATP-binding cassette, subfamily B, multidrug efflux pump [K18893]
* ACO34A_15145: glycine betaine/proline transport system substrate-binding protein [K02002]
* ACO34A_15150: glycine betaine/proline transport system permease protein [K02001]
